GCF_009876415.1 (pascalaldo/bigg_models_data): Exchange and demand reactions
Organism: an organism or community that the file does not name
5 reactions.

Boundary reactions, extracellular space, both ways: Acetoacetate; Propanoyl phosphate.

Boundary reactions, cytosol, leaves the system: 5-Methylthio-5-deoxy-D-ribulose 1-phosphate; 5'-deoxyribose; Siroheme.